D-Alanine metabolism in Streptococcus gordonii
Subsystem of 1302.83 (emmamglass/PATHGENN), a genome-scale metabolic model of Streptococcus gordonii. It holds 3 reactions and 4 genes.
The model file names no subsystems; reactions are grouped by the subsystem or pathway that their identifiers have in BiGG, VMH, KEGG or MetaCyc, so a group may be only a fragment of its pathway.
The model names genes by KEGG entries, such as sgo:SGO_0418. These are probably homologs, not this organism's own genes.

reaction | equation | compartment | EC | gene rule | PMID
ALAR | L-Alanine ⇌ D-Alanine | cytosol | 5.1.1.1 | sgo:SGO_0418 | -
D-Alanine:poly(ribitol phosphate) ligase (AMP-forming) | (Ribitol phosphate)n + ATP + D-Alanine ⇌ O-D-Alanyl-poly(ribitol phosphate) + PPi + AMP + H+ | cytosol | 6.1.1.13 | sgo:SGO_0056 or sgo:SGO_0054 | -
ALAALAr | ATP + 2 D-Alanine → ADP + Phosphate + H+ + Ala-Ala | cytosol | 6.3.2.4 | sgo:SGO_1447 | -